Nucleotide metabolism - Vulcanisaeta distributa
KEGG pathway vdi01232
Organism: Vulcanisaeta distributa (Prokaryotes > Archaea > Thermoproteota > Vulcanisaeta)
Genes are placed on KEGG's reference pathway by orthology. The organism may not use every step.
Class: Pathway map

Pyrimidine ribonucleotide biosynthesis, UMP => UDP/UTP,CDP/CTP (module M00052, complete in this genome)
Step 1: UMP <=> UDP. ATP + UMP <=> ADP + UDP (R00158, EC 2.7.4.22). Catalysed by uridylate kinase: Vdis_2456.
Step 2: UDP <=> UTP. ATP + UDP <=> ADP + UTP (R00156, EC 2.7.4.6). Catalysed by nucleoside-diphosphate kinase: Vdis_2035.
Step 3: UTP => CTP. ATP + UTP + Ammonia <=> ADP + Orthophosphate + CTP (R00571, EC 6.3.4.2). Catalysed by CTP synthase: Vdis_2344. Alternatively: ATP + UTP + L-Glutamine + H2O <=> ADP + Orthophosphate + CTP + L-Glutamate (R00573, EC 6.3.4.2). Catalysed by CTP synthase: Vdis_2344.
Step 4: CTP <=> CDP. ATP + CDP <=> ADP + CTP (R00570, EC 2.7.4.6). Catalysed by nucleoside-diphosphate kinase: Vdis_2035.

Adenine ribonucleotide biosynthesis, IMP => ADP,ATP (module M00049, complete in this genome)
Step 1: IMP => N6-(1,2-Dicarboxyethyl)-AMP. GTP + IMP + L-Aspartate <=> GDP + Orthophosphate + N6-(1,2-Dicarboxyethyl)-AMP (R01135, EC 6.3.4.4). Catalysed by adenylosuccinate synthase: Vdis_2130.
Step 2: N6-(1,2-Dicarboxyethyl)-AMP => AMP. N6-(1,2-Dicarboxyethyl)-AMP <=> Fumarate + AMP (R01083, EC 4.3.2.2). Catalysed by adenylosuccinate lyase: Vdis_2131.
Step 3: AMP <=> ADP. ATP + AMP <=> 2 ADP (R00127, EC 2.7.4.3). Catalysed by adenylate kinase: Vdis_2369; adenylate kinase: Vdis_1475.
Step 4: ADP <=> ATP. ATP + NDP <=> ADP + Nucleoside triphosphate (R00331, EC 2.7.4.6). Catalysed by nucleoside-diphosphate kinase: Vdis_2035.

Deoxyribonucleotide biosynthesis, ADP/GDP/CDP/UDP => dATP/dGTP/dCTP/dUTP (module M00053, partly present)
Step 1: ADP => dADP. dADP + Thioredoxin disulfide + H2O <=> Thioredoxin + ADP (R02017, EC 1.17.4.1). Catalysed by ribonucleoside-diphosphate reductase alpha chain: Vdis_2268.
Step 2: dADP <=> dATP. ATP + dADP <=> ADP + dATP (R01137, EC 2.7.4.6). Catalysed by nucleoside-diphosphate kinase: Vdis_2035.
Step 3: New starting compound: GDP => dGDP. dGDP + Thioredoxin disulfide + H2O <=> GDP + Thioredoxin (R02019, EC 1.17.4.1). Catalysed by ribonucleoside-diphosphate reductase alpha chain: Vdis_2268.
Step 4: dGDP <=> dGTP. ATP + dGDP <=> ADP + dGTP (R01857, EC 2.7.4.6). Catalysed by nucleoside-diphosphate kinase: Vdis_2035.
Step 5: New starting compound: CDP => dCDP. dCDP + Thioredoxin disulfide + H2O <=> Thioredoxin + CDP (R02024, EC 1.17.4.1). Catalysed by ribonucleoside-diphosphate reductase alpha chain: Vdis_2268.
Step 6: dCDP <=> dCTP. ATP + dCDP <=> ADP + dCTP (R02326, EC 2.7.4.6). Catalysed by nucleoside-diphosphate kinase: Vdis_2035.
Step 7: New starting compound: UDP <=> dUDP. dUDP + Thioredoxin disulfide + H2O <=> Thioredoxin + UDP (R02018, EC 1.17.4.1). Catalysed by ribonucleoside-diphosphate reductase alpha chain: Vdis_2268.
Step 8: dUDP <=> dUTP. ATP + dUDP <=> ADP + dUTP (R02331, EC 2.7.4.6). Catalysed by nucleoside-diphosphate kinase: Vdis_2035.

Pyrimidine deoxyribonucleotide biosynthesis, UDP => dTTP (module M00938, partly present)
Step 1: UDP <=> dUDP. Reaction R02018 (Vdis_2268), as in step 7 of module M00053.
Step 2: dUDP <=> dUTP. Reaction R02331 (Vdis_2035), as in step 8 of module M00053.
Step 3: dUTP => dUMP. Reaction R02100. No gene is listed for this step.
Step 4: dUMP => dTMP. 5,10-Methylenetetrahydrofolate + dUMP + NADPH + H+ <=> Tetrahydrofolate + dTMP + NADP+ (R06613, EC 2.1.1.148). Catalysed by thymidylate synthase (FAD): Vdis_1532.
Step 5: dTMP => dTDP. ATP + dTMP <=> ADP + dTDP (R02094, EC 2.7.4.9). Catalysed by dTMP kinase: Vdis_1465.
Step 6: dTDP <=> dTTP. ATP + dTDP <=> ADP + dTTP (R02093, EC 2.7.4.6). Catalysed by nucleoside-diphosphate kinase: Vdis_2035.

Guanine ribonucleotide biosynthesis, IMP => GDP,GTP (module M00050, partly present)
Step 1: IMP => Xanthosine 5'-phosphate. Reaction R01130. No gene is listed for this step.
Step 2: Xanthosine 5'-phosphate => GMP. ATP + Xanthosine 5'-phosphate + Ammonia <=> AMP + Diphosphate + GMP (R01230, EC 6.3.5.2). Catalysed by GMP synthase (glutamine-hydrolysing): Vdis_0615, Vdis_0616. Alternatively: ATP + Xanthosine 5'-phosphate + L-Glutamine + H2O <=> AMP + Diphosphate + GMP + L-Glutamate (R01231, EC 6.3.5.2). Catalysed by GMP synthase (glutamine-hydrolysing): Vdis_0615, Vdis_0616.
Step 3: GMP <=> GDP. Reaction R00332. No gene is listed for this step.
Step 4: GDP <=> GTP. ATP + GDP <=> ADP + GTP (R00330, EC 2.7.4.6). Catalysed by nucleoside-diphosphate kinase: Vdis_2035.

Further reactions
  IMP => Inosine. IMP + H2O <=> Inosine + Orthophosphate (R01126, EC 3.1.3.5). Catalysed by 5'/3'-nucleotidase: Vdis_1284.
  AMP => Adenosine. AMP + H2O <=> Adenosine + Orthophosphate (R00183, EC 3.1.3.5). Catalysed by 5'/3'-nucleotidase: Vdis_1284.
  GMP => Guanosine. GMP + H2O <=> Guanosine + Orthophosphate (R01227, EC 3.1.3.5). Catalysed by 5'/3'-nucleotidase: Vdis_1284.
  Adenine <=> AMP. AMP + Diphosphate <=> Adenine + 5-Phospho-alpha-D-ribose 1-diphosphate (R00190, EC 2.4.2.7). Catalysed by adenine phosphoribosyltransferase: Vdis_0676.
  dGMP => Deoxyguanosine. dGMP + H2O <=> Deoxyguanosine + Orthophosphate (R01968, EC 3.1.3.5). Catalysed by 5'/3'-nucleotidase: Vdis_1284.
  Uracil => UMP. UMP + Diphosphate <=> Uracil + 5-Phospho-alpha-D-ribose 1-diphosphate (R00966, EC 2.4.2.9). Catalysed by uracil phosphoribosyltransferase: Vdis_0748.
  UMP => Uridine. UMP + H2O <=> Uridine + Orthophosphate (R00963, EC 3.1.3.5). Catalysed by 5'/3'-nucleotidase: Vdis_1284.
  Uridine <=> Uracil. Uridine + Orthophosphate <=> Uracil + alpha-D-Ribose 1-phosphate (R01876, EC 2.4.2.3). Catalysed by uridine phosphorylase: Vdis_1659.
  CMP => Cytidine. CMP + H2O <=> Cytidine + Orthophosphate (R00511, EC 3.1.3.5). Catalysed by 5'/3'-nucleotidase: Vdis_1284.
  CMP <=> CDP. ATP + CMP <=> ADP + CDP (R00512, EC 2.7.4.25). Catalysed by CMP/dCMP kinase: Vdis_0729.
  Cytidine => Uridine. Cytidine + H2O <=> Uridine + Ammonia (R01878, EC 3.5.4.5). Catalysed by cytidine deaminase: Vdis_2201.
  dUMP => dUDP. ATP + dUMP <=> ADP + dUDP (R02098, EC 2.7.4.9). Catalysed by dTMP kinase: Vdis_1465.
  dUMP => Deoxyuridine. dUMP + H2O <=> Deoxyuridine + Orthophosphate (R02102, EC 3.1.3.5). Catalysed by 5'/3'-nucleotidase: Vdis_1284.
  dCMP => Deoxycytidine. dCMP + H2O <=> Deoxycytidine + Orthophosphate (R01664, EC 3.1.3.5). Catalysed by 5'/3'-nucleotidase: Vdis_1284.
  dCMP <=> dCDP. ATP + dCMP <=> ADP + dCDP (R01665, EC 2.7.4.25). Catalysed by CMP/dCMP kinase: Vdis_0729.
  Deoxycytidine => Deoxyuridine. Deoxycytidine + H2O <=> Deoxyuridine + Ammonia (R02485, EC 3.5.4.5). Catalysed by cytidine deaminase: Vdis_2201.
  dCTP => dUTP. dCTP + H2O <=> dUTP + Ammonia (R02325, EC 3.5.4.13). Catalysed by dCTP deaminase: Vdis_1869.
  dTMP => Thymidine. dTMP + H2O <=> Thymidine + Orthophosphate (R01569, EC 3.1.3.5). Catalysed by 5'/3'-nucleotidase: Vdis_1284.
  Xanthosine 5'-phosphate => Xanthosine. Xanthosine 5'-phosphate + H2O <=> Xanthosine + Orthophosphate (R02719, EC 3.1.3.5). Catalysed by 5'/3'-nucleotidase: Vdis_1284.
  ATP => ADP. ATP + H2O <=> ADP + Orthophosphate (R00086, EC 3.6.1.15). Catalysed by nucleoside-triphosphatase: Vdis_0241.
  XTP => Xanthosine 5'-phosphate. XTP + H2O <=> Xanthosine 5'-phosphate + Diphosphate (R02720, EC 3.6.1.66). Catalysed by XTP/dITP diphosphohydrolase: Vdis_0922.
  dIDP <=> dITP. ATP + dIDP <=> ADP + dITP (R03530, EC 2.7.4.6). Catalysed by nucleoside-diphosphate kinase: Vdis_2035.
  dITP => 2'-Deoxyinosine 5'-phosphate. dITP + H2O <=> 2'-Deoxyinosine 5'-phosphate + Diphosphate (R03531, EC 3.6.1.66). Catalysed by XTP/dITP diphosphohydrolase: Vdis_0922.
  2'-Deoxyinosine 5'-phosphate => Deoxyinosine. 2'-Deoxyinosine 5'-phosphate + H2O <=> Deoxyinosine + Orthophosphate (R12958, EC 3.1.3.5). Catalysed by 5'/3'-nucleotidase: Vdis_1284.
  XTP => XDP. XTP + H2O <=> XDP + Orthophosphate (R12589, EC 3.6.1.73). Catalysed by inosine/xanthosine triphosphatase: Vdis_2520.
  ITP => IDP. ITP + H2O <=> IDP + Orthophosphate (R00719, EC 3.6.1.73). Catalysed by inosine/xanthosine triphosphatase: Vdis_2520.
  IDP <=> ITP. ATP + IDP <=> ADP + ITP (R00722, EC 2.7.4.6). Catalysed by nucleoside-diphosphate kinase: Vdis_2035.
  dAMP <=> dADP. ATP + dAMP <=> ADP + dADP (R01547, EC 2.7.4.3). Catalysed by adenylate kinase: Vdis_2369; adenylate kinase: Vdis_1475.
  dAMP => Deoxyadenosine. dAMP + H2O <=> Deoxyadenosine + Orthophosphate (R02088, EC 3.1.3.5). Catalysed by 5'/3'-nucleotidase: Vdis_1284.

Modules complete in this genome
  Adenine ribonucleotide biosynthesis, IMP => ADP,ATP (M00049)
  Pyrimidine ribonucleotide biosynthesis, UMP => UDP/UTP,CDP/CTP (M00052)
